One subsystem of Lactobacillus crispatus strain C037 (Tjmoutinho/Lactobacillus), a genome-scale metabolic model of Lactobacillus crispatus: 8 reactions and 9 genes.
The model file names no subsystems; reactions are grouped by the subsystem or pathway that their identifiers have in BiGG, VMH, KEGG or MetaCyc, so a group may be only a fragment of its pathway.

1. D-ribulose 5-phosphate formate-lyase (L-3,4-dihydroxybutan-2-one 4-phosphate-forming), EC 4.1.99.12
   D-Ribulose5-phosphate → Formate + H+ + 3-4-dihydroxy-2-butanone4-phosphate  (cytosol)
   Genes: (47770__SBML_DOT*SBML_DOT__peg_._1038 or 47770__SBML_DOT*SBML_DOT__peg_._1063 or 47770__SBML_DOT*SBML_DOT__peg_._136) and (47770__SBML_DOT*SBML_DOT__peg_._1038 or 47770__SBML_DOT*SBML_DOT__peg_._1063 or 47770__SBML_DOT*SBML_DOT__peg_._136)

2. 5-amino-6-(D-ribitylamino)uracil butanedionetransferase, EC 2.5.1.78
   4--1-D-Ribitylamino-5-aminouracil + 3-4-dihydroxy-2-butanone4-phosphate ⇌ 2 H2O + Phosphate + H+ + 6-7-Dimethyl-8--1-D-ribityllumazine  (cytosol)
   Genes: 47770__SBML_DOT*SBML_DOT__peg_._1039

3. 6,7-Dimethyl-8-(1-D-ribityl)lumazine:6,7-dimethyl-8-(1-D-ribityl)lumazine 2,3-butanediyltransferase, EC 2.5.1.9
   H+ + 2 6-7-Dimethyl-8--1-D-ribityllumazine → Riboflavin + 4--1-D-Ribitylamino-5-aminouracil  (cytosol)
   Genes: 47770__SBML_DOT*SBML_DOT__peg_._1062 or 47770__SBML_DOT*SBML_DOT__peg_._135

4. ATP:riboflavin 5'-phosphotransferase, EC 2.7.1.26
   ATP + Riboflavin ⇌ ADP + FMN + H+  (cytosol)
   Genes: 47770__SBML_DOT*SBML_DOT__peg_._220 and 47770__SBML_DOT*SBML_DOT__peg_._220

5. ATP:FMN adenylyltransferase, EC 2.7.7.2
   ATP + FMN → PPi + FAD  (cytosol)
   Genes: 47770__SBML_DOT*SBML_DOT__peg_._220 and 47770__SBML_DOT*SBML_DOT__peg_._220

6. GTP 7,8-8,9-dihydrolase (diphosphate-forming), EC 3.5.4.25
   3 H2O + GTP → PPi + Formate + 3 H+ + 2,5-Diamino-6-(5'-phosphoribosylamino)-4-pyrimidineone  (cytosol)
   Genes: 47770__SBML_DOT*SBML_DOT__peg_._1038 or 47770__SBML_DOT*SBML_DOT__peg_._1063 or 47770__SBML_DOT*SBML_DOT__peg_._136

7. 2,5-Diamino-6-hydroxy-4-(5-phosphoribosylamino)-pyrimidine 2-aminohydrolase, EC 3.5.4.26
   H2O + H+ + 2,5-Diamino-6-(5'-phosphoribosylamino)-4-pyrimidineone → NH3 + 5-Amino-6--5-phosphoribosylaminouracil  (cytosol)
   Genes: (47770__SBML_DOT*SBML_DOT__peg_._1061 or 47770__SBML_DOT*SBML_DOT__peg_._134) and (47770__SBML_DOT*SBML_DOT__peg_._1061 or 47770__SBML_DOT*SBML_DOT__peg_._134)

8. 5-amino-6-(5-phosphoribitylamino)uracil:NADP+ 1'-oxidoreductase, EC 1.1.1.193
   NADP + 5-Amino-6--5-phosphoribitylaminouracil ⇌ NADPH + H+ + 5-Amino-6--5-phosphoribosylaminouracil  (cytosol)
   Genes: (47770__SBML_DOT*SBML_DOT__peg_._1061 or 47770__SBML_DOT*SBML_DOT__peg_._134) or (47770__SBML_DOT*SBML_DOT__peg_._1061 or 47770__SBML_DOT*SBML_DOT__peg_._134)

Genes: 47770__SBML_DOT*SBML_DOT__peg_._1038, 47770__SBML_DOT*SBML_DOT__peg_._1063, 47770__SBML_DOT*SBML_DOT__peg_._136, 47770__SBML_DOT*SBML_DOT__peg_._220, 47770__SBML_DOT*SBML_DOT__peg_._1039, 47770__SBML_DOT*SBML_DOT__peg_._1062, 47770__SBML_DOT*SBML_DOT__peg_._135, 47770__SBML_DOT*SBML_DOT__peg_._1061, 47770__SBML_DOT*SBML_DOT__peg_._134

Subsystem: Riboflavin metabolism